Glycolysis / Gluconeogenesis in Gardnerella vaginalis
Subsystem of 2702.479 (emmamglass/bacterialvaginosis_interactions), a genome-scale metabolic model of Gardnerella vaginalis. It holds 17 reactions and 25 genes.
The model file names no subsystems; reactions are grouped by the subsystem or pathway that their identifiers have in BiGG, VMH, KEGG or MetaCyc, so a group may be only a fragment of its pathway.
Identifiers like gvg:HMPREF0421_20538 are KEGG genes, often of other species, which seem to stand in for this genome's matching genes.

1. 2-Phospho-D-glycerate 2,3-phosphomutase, EC 5.4.2.1, 5.4.2.11, 5.4.2.12
   3-Phosphoglycerate <=> 2-Phospho-D-glycerate  (cytosol)
   Genes: gvg:HMPREF0421_20538 or mib:UY43_C0001G0586 or bths:CNY62_11350 or ccz:CCALI_02366 or serw:FY030_15480 or bcho:BcFMB_06125

2. 14-3-2-protein, EC 4.2.1.11
   2-Phospho-D-glycerate <=> H2O + Phosphoenolpyruvate  (cytosol)
   Genes: gvg:HMPREF0421_20718

3. ATP:pyruvate 2-O-phosphotransferase, EC 2.7.1.40
   ADP + Phosphoenolpyruvate + H+ <=> ATP + Pyruvate  (cytosol)
   Genes: gvh:HMPREF9231_0596

4. (S)-Lactate:NAD+ oxidoreductase, EC 1.1.1.27
   L-Lactate + NAD <=> NADH + Pyruvate + H+  (cytosol)
   Genes: gvh:HMPREF9231_0845 or gvg:HMPREF0421_20527

5. 3-PGK, EC 2.7.2.3
   ATP + 3-Phosphoglycerate <=> ADP + 1,3-Bisphospho-D-glycerate  (cytosol)
   Genes: gvg:HMPREF0421_20767

6. 3-phosphoglyceraldehyde dehydrogenase, EC 1.2.1.12, 1.2.1.59
   NAD + Phosphate + Glyceraldehyde3-phosphate <=> 1,3-Bisphospho-D-glycerate + NADH + H+  (cytosol)
   Genes: gvg:HMPREF0421_21168

7. Phosphoglucomutase, EC 5.4.2.2, 5.4.2.5
   Glucose-1-phosphate <=> D-glucose-6-phosphate  (cytosol)
   Genes: stur:STURON_00823 or gvg:HMPREF0421_20388

8. Glucose-6-Phosphate Isomerase, EC 5.1.3.15, 5.3.1.9
   D-glucose-6-phosphate <=> beta-D-Glucose 6-phosphate  (cytosol)
   Genes: gvh:HMPREF9231_0314 or vei:Veis_4222

9. Glucokinase, EC 2.7.1.1, 2.7.1.2
   beta-D-Glucose + ATP <=> beta-D-Glucose 6-phosphate + ADP + H+  (cytosol)
   Genes: gvh:HMPREF9231_0053 or tto:Thethe_01622 or art:Arth_0580

10. Glucose-6-Phosphate Isomerase, EC 5.3.1.9
   beta-D-Glucose 6-phosphate <=> D-fructose-6-phosphate  (cytosol)
   Genes: gvh:HMPREF9231_0314 or vei:Veis_4222

11. 1,6-Diphosphofructose aldolase, EC 4.1.2.13
   1,6-di-O-phosphonato-beta-D-fructofuranose <=> Glycerone-phosphate + Glyceraldehyde3-phosphate  (cytosol)
   Genes: gvh:HMPREF9231_1338

12. Triosephosphate Isomerase, EC 5.3.1.1
   Glyceraldehyde3-phosphate <=> Glycerone-phosphate  (cytosol)
   Genes: ton:TON_1640 or gvg:HMPREF0421_20768

13. Alpha-D-Glucose-1-Phosphate Phosphohydrolase, EC 3.1.3.10
   H2O + Glucose-1-phosphate => Phosphate + ALPHA-D-GLUCOSE  (cytosol)
   Genes: gvh:HMPREF9231_1023

14. ATP:alpha-D-glucose 6-phosphotransferase, EC 2.7.1.1, 2.7.1.2
   ALPHA-D-GLUCOSE + ATP <=> 6-O-phosphonato-alpha-D-glucopyranose + ADP + H+  (cytosol)
   Genes: gvh:HMPREF9231_0053 or tto:Thethe_01622 or art:Arth_0580

15. RXN-6182, EC 5.3.1.9
   6-O-phosphonato-alpha-D-glucopyranose <=> 6-O-phosphonato-beta-D-fructofuranose  (cytosol)
   Genes: gvh:HMPREF9231_0314 or vei:Veis_4222

16. Aldose 1-epimerase, EC 5.1.3.3
   D-Glucose <=> beta-D-Glucose  (cytosol)
   Genes: gvg:HMPREF0421_21170

17. ALCOHOL-DEHYDROG-RXN, EC 1.1.1.1, 1.1.1.71
   Ethanol + NAD <=> NADH + H+ + Acetaldehyde  (cytosol)
   Genes: gvg:HMPREF0421_21285